Transport, extracellular in Streptococcus agalactiae CCUG 29782 (part 3 of 3)
Subsystem of AGORA2 Streptococcus agalactiae CCUG 29782, a genome-scale metabolic model of Streptococcus agalactiae CCUG 29782, version 2.01. It holds 467 reactions and 129 genes.

- Norverapamil [cytosol] -> Norverapamil [extracellular space]. beta-glucuronidase reaction product export Norverapamil, no gene assigned.
- N-Hydroxylated Phenacetin Glucuronide [extracellular space] + H+ [extracellular space] -> N-Hydroxylated Phenacetin Glucuronide [cytosol] + H+ [cytosol]. Glucuronate transport in via proton symport N-Hydroxylated Phenacetin Glucuronide, no gene assigned.
- N-Hydroxylated Phenacetin [cytosol] -> N-Hydroxylated Phenacetin [extracellular space]. beta-glucuronidase reaction product export N-Hydroxylated Phenacetin, no gene assigned.
- O2 [extracellular space] -> O2 [cytosol]. O2 transport in via diffusion, no gene assigned.
- H+ [extracellular space] + O-Desmethylepigalantamine Glucuronide [extracellular space] -> H+ [cytosol] + O-Desmethylepigalantamine Glucuronide [cytosol]. Glucuronate transport in via proton symport O-Desmethylepigalantamine Glucuronide, no gene assigned.
- O-Desmethylepigalantamine [cytosol] -> O-Desmethylepigalantamine [extracellular space]. beta-glucuronidase reaction product export O-Desmethylepigalantamine, no gene assigned.
- H+ [extracellular space] + O-Desmethylgalantamine Glucuronide [extracellular space] -> H+ [cytosol] + O-Desmethylgalantamine Glucuronide [cytosol]. Glucuronate transport in via proton symport O-Desmethylgalantamine Glucuronide, no gene assigned.
- O-Desmethylgalantamine [cytosol] -> O-Desmethylgalantamine [extracellular space]. beta-glucuronidase reaction product export O-Desmethylgalantamine, no gene assigned.
- H+ [extracellular space] + Etravarine Monohydroxylated Glucuronide (M7) [extracellular space] -> H+ [cytosol] + Etravarine Monohydroxylated Glucuronide (M7) [cytosol]. Glucuronate transport in via proton symport Etravarine Monohydroxylated Glucuronide (M7), no gene assigned.
- Etravarine Monohydroxylated (M1, M2, M3) [cytosol] -> Etravarine Monohydroxylated (M1, M2, M3) [extracellular space]. beta-glucuronidase reaction product export Etravarine Monohydroxylated (M1  M2  M3), no gene assigned.
- H+ [extracellular space] + Phenobarbital O-Glucuronide [extracellular space] -> H+ [cytosol] + Phenobarbital O-Glucuronide [cytosol]. Glucuronate transport in via proton symport Phenobarbital O-Glucuronide, no gene assigned.
- P-Hydroxyphenobarbital [cytosol] -> P-Hydroxyphenobarbital [extracellular space]. beta-glucuronidase reaction product export P-Hydroxyphenobarbital, no gene assigned.
- H+ [extracellular space] + L-phenylalanine [extracellular space] <-> H+ [cytosol] + L-phenylalanine [cytosol]. L-phenylalanine reversible transport via proton symport, no gene assigned.
- H+ [extracellular space] + 3-(3-Hydroxyphenyl)Propionate Glucuronide [extracellular space] -> H+ [cytosol] + 3-(3-Hydroxyphenyl)Propionate Glucuronide [cytosol]. Glucuronate transport in via proton symport 3-(3-Hydroxyphenyl)Propionate Glucuronide, no gene assigned.
- p-hydroxyphenylpropionic acid [cytosol] -> p-hydroxyphenylpropionic acid [extracellular space]. beta-glucuronidase reaction product export 3-(3-hydroxyphenyl)propionate, no gene assigned.
- H+ [extracellular space] + Phenacetin Glucuronide [extracellular space] -> H+ [cytosol] + Phenacetin Glucuronide [cytosol]. Glucuronate transport in via proton symport Phenacetin Glucuronide, no gene assigned.
- ATP [cytosol] + H2O [cytosol] + phosphate [extracellular space] -> ADP [cytosol] + H+ [cytosol] + 2 phosphate [cytosol]. phosphate transport via ABC system (EC 3.6.3.27), encoded by (SAG0056_RS0110610 or SAG0056_RS0105825) and (SAG0056_RS0110615 or SAG0056_RS0105820 or SAG0056_RS0110620) and (SAG0056_RS0110600 or SAG0056_RS0105835) and (SAG0056_RS0105830 or SAG0056_RS0110605).
- ATP [cytosol] + H2O [cytosol] + (R)-Pantothenate [extracellular space] -> ADP [cytosol] + H+ [cytosol] + phosphate [cytosol] + (R)-Pantothenate [cytosol]. Pantothenate transport via ECF transporter, encoded by 1105256.3.2004.peg.
- H+ [extracellular space] + Probenecid Acyl Beta-D-Glucuronide [extracellular space] -> H+ [cytosol] + Probenecid Acyl Beta-D-Glucuronide [cytosol]. Glucuronate transport in via proton symport Probenecid Acyl Beta-D-Glucuronide, no gene assigned.
- Probenecid [cytosol] -> Probenecid [extracellular space]. beta-glucuronidase reaction product export Probenecid, no gene assigned.
- H+ [extracellular space] + Prontosil Glucuronide [extracellular space] -> H+ [cytosol] + Prontosil Glucuronide [cytosol]. Glucuronate transport in via proton symport Prontosil Glucuronide, no gene assigned.
- Prontosil [cytosol] -> Prontosil [extracellular space]. beta-glucuronidase reaction product export Prontosil, no gene assigned.
- H+ [extracellular space] + Propranolol Glucuronide [extracellular space] -> H+ [cytosol] + Propranolol Glucuronide [cytosol]. Glucuronate transport in via proton symport Propranolol Glucuronide, no gene assigned.
- Propranolol [cytosol] -> Propranolol [extracellular space]. beta-glucuronidase reaction product export Propranolol, no gene assigned.
- ATP [cytosol] + H2O [cytosol] + L-proline [extracellular space] -> ADP [cytosol] + H+ [cytosol] + phosphate [cytosol] + L-proline [cytosol]. L-proline transport via ABC system, encoded by SAG0056_RS0107885 or SAG0056_RS0107880.
- H+ [extracellular space] + Paroxetine Mii Glucuronide [extracellular space] -> H+ [cytosol] + Paroxetine Mii Glucuronide [cytosol]. Glucuronate transport in via proton symport Paroxetine Mii Glucuronide, no gene assigned.
- Paroxetine Mii [cytosol] -> Paroxetine Mii [extracellular space]. beta-glucuronidase reaction product export Paroxetine Mii, no gene assigned.
- H+ [extracellular space] + Paroxetine Mi Glucuronide [extracellular space] -> H+ [cytosol] + Paroxetine Mi Glucuronide [cytosol]. Glucuronate transport in via proton symport Paroxetine Mi Glucuronide, no gene assigned.
- Paroxetine Mi [cytosol] -> Paroxetine Mi [extracellular space]. beta-glucuronidase reaction product export Paroxetine Mi, no gene assigned.
- ATP [cytosol] + H2O [cytosol] + Putrescine [extracellular space] -> ADP [cytosol] + H+ [cytosol] + phosphate [cytosol] + Putrescine [cytosol]. Putrescine-ABC transport (EC 3.6.3.31), encoded by SAG0056_RS0108615 and SAG0056_RS0108605 and SAG0056_RS0108610 and SAG0056_RS0108620 and unknown genes.
- H+ [extracellular space] + pitavastatin-glucuronide [extracellular space] -> H+ [cytosol] + pitavastatin-glucuronide [cytosol]. Glucuronate transport in via proton symport pitavastatin-glucuronide, no gene assigned.
- pitavastatin [cytosol] -> pitavastatin [extracellular space]. beta-glucuronidase reaction product export pitavastatin, no gene assigned.
- H+ [extracellular space] + pravastatin glucuronide [extracellular space] -> H+ [cytosol] + pravastatin glucuronide [cytosol]. Glucuronate transport in via proton symport pravastatin glucuronide, no gene assigned.
- pravastatin [cytosol] -> pravastatin [extracellular space]. beta-glucuronidase reaction product export pravastatin, no gene assigned.
- ATP [cytosol] + H2O [cytosol] + Ubiquinone-8 [extracellular space] -> ADP [cytosol] + H+ [cytosol] + phosphate [cytosol] + Ubiquinone-8 [cytosol]. Ubiquinone-8 uptake via ABC transporter, no gene assigned.
- H+ [extracellular space] + Lactam N-Glucuronide Of R406 [extracellular space] -> H+ [cytosol] + Lactam N-Glucuronide Of R406 [cytosol]. Glucuronate transport in via proton symport Lactam N-Glucuronide Of R406, no gene assigned.
- R406 [cytosol] -> R406 [extracellular space]. beta-glucuronidase reaction product export R406, no gene assigned.
- H+ [extracellular space] + Glucuronide R529 [extracellular space] -> H+ [cytosol] + Glucuronide R529 [cytosol]. Glucuronate transport in via proton symport Glucuronide R529, no gene assigned.
- R529 [cytosol] -> R529 [extracellular space]. beta-glucuronidase reaction product export R529, no gene assigned.
- Regorafenib [cytosol] -> Regorafenib [extracellular space]. beta-glucuronidase reaction product export regorafenib, no gene assigned.
- H+ [extracellular space] + Repaglinide Acyl-Beta-D-Glucuronide [extracellular space] -> H+ [cytosol] + Repaglinide Acyl-Beta-D-Glucuronide [cytosol]. Glucuronate transport in via proton symport Repaglinide Acyl-Beta-D-Glucuronide, no gene assigned.
- Repaglinide [cytosol] -> Repaglinide [extracellular space]. beta-glucuronidase reaction product export Repaglinide, no gene assigned.
- H+ [extracellular space] + Riboflavin [extracellular space] <-> H+ [cytosol] + Riboflavin [cytosol]. riboflavin transport in via proton symport reversible, encoded by SAG0056_RS0103400.
- H+ [extracellular space] + SKF 104557 Carbamyl Glucuronide [extracellular space] -> H+ [cytosol] + SKF 104557 Carbamyl Glucuronide [cytosol]. Glucuronate transport in via proton symport SKF 104557 Carbamyl Glucuronide, no gene assigned.
- SKF 104557 (N-Despropyl Ropinirole) [cytosol] -> SKF 104557 (N-Despropyl Ropinirole) [extracellular space]. beta-glucuronidase reaction product export SKF 104557  (N-Despropyl Ropinirole), no gene assigned.
- H+ [extracellular space] + SKF 96990 Glucuronide [extracellular space] -> H+ [cytosol] + SKF 96990 Glucuronide [cytosol]. Glucuronate transport in via proton symport SKF 96990 Glucuronide, no gene assigned.
- SKF 96990 [cytosol] -> SKF 96990 [extracellular space]. beta-glucuronidase reaction product export SKF 96990, no gene assigned.
- H+ [extracellular space] + SKF 89124 Glucuronide [extracellular space] -> H+ [cytosol] + SKF 89124 Glucuronide [cytosol]. Glucuronate transport in via proton symport SKF 89124 Glucuronide, no gene assigned.
- Hydroxy Ropinirole [cytosol] -> Hydroxy Ropinirole [extracellular space]. beta-glucuronidase reaction product export Hydroxy Ropinirole, no gene assigned.
- H+ [extracellular space] + rosuvastatin-glucuronide [extracellular space] -> H+ [cytosol] + rosuvastatin-glucuronide [cytosol]. Glucuronate transport in via proton symport rosuvastatin-glucuronide, no gene assigned.
- rosuvastatin [cytosol] -> rosuvastatin [extracellular space]. beta-glucuronidase reaction product export rosuvastatin, no gene assigned.
- R-6-Hydroxywarfarin Glucuronate [extracellular space] + H+ [extracellular space] -> R-6-Hydroxywarfarin Glucuronate [cytosol] + H+ [cytosol]. Glucuronate transport in via proton symport R-6-Hydroxywarfarin Glucuronate, no gene assigned.
- R-6-Hydroxywarfarin [cytosol] -> R-6-Hydroxywarfarin [extracellular space]. beta-glucuronidase reaction product export R-6-Hydroxywarfarin, no gene assigned.
- R-7-Hydroxy Warfarin Glucuronate [extracellular space] + H+ [extracellular space] -> R-7-Hydroxy Warfarin Glucuronate [cytosol] + H+ [cytosol]. Glucuronate transport in via proton symport R-7-Hydroxy Warfarin Glucuronate, no gene assigned.
- R-7-Hydroxywarfarin [cytosol] -> R-7-Hydroxywarfarin [extracellular space]. beta-glucuronidase reaction product export R-7-Hydroxywarfarin, no gene assigned.
- R-8-Hydroxywarfarin Glucuronate [extracellular space] + H+ [extracellular space] -> R-8-Hydroxywarfarin Glucuronate [cytosol] + H+ [cytosol]. Glucuronate transport in via proton symport R-8-Hydroxywarfarin Glucuronate, no gene assigned.
- R-8-Hydroxywarfarin [cytosol] -> R-8-Hydroxywarfarin [extracellular space]. beta-glucuronidase reaction product export R-8-Hydroxywarfarin, no gene assigned.
- Phosphoenolpyruvate [cytosol] + Salicin [extracellular space] -> Pyruvate [cytosol] + Salicin 6-phosphate [cytosol]. salicin transport via PEP:Pyr PTS, encoded by (SAG0056_RS0109650 or SAG0056_RS0106525) and unknown gene and (SAG0056_RS0109650 or SAG0056_RS0106525) and (SAG0056_RS0109650 or SAG0056_RS0106525) and SAG0056_RS0109495.
- Phosphoenolpyruvate [cytosol] + D-glucitol [extracellular space] -> Pyruvate [cytosol] + D-Sorbitol 6-phosphate [cytosol]. D sorbitol transport via PEPPyr PTS, encoded by unknown genes and SAG0056_RS0109495.
- Sb-611855 (Intermediate Of M3) [cytosol] -> Sb-611855 (Intermediate Of M3) [extracellular space]. beta-glucuronidase reaction product export Sb-611855 (Intermediate Of M3), no gene assigned.
- Sb_Y (Intermediate Of M4) [cytosol] -> Sb_Y (Intermediate Of M4) [extracellular space]. beta-glucuronidase reaction product export Sb_Y (Intermediate Of M4), no gene assigned.
- H+ [extracellular space] + SCH 488128 [extracellular space] -> H+ [cytosol] + SCH 488128 [cytosol]. Glucuronate transport in via proton symport SCH 488128, no gene assigned.
- H+ [extracellular space] + SCH 57871 Glucuronide [extracellular space] -> H+ [cytosol] + SCH 57871 Glucuronide [cytosol]. Glucuronate transport in via proton symport SCH 57871 Glucuronide, no gene assigned.
- SCH 57871 [cytosol] -> SCH 57871 [extracellular space]. beta-glucuronidase reaction product export SCH 57871, no gene assigned.
- H+ [extracellular space] + L-serine [extracellular space] <-> H+ [cytosol] + L-serine [cytosol]. L-serine reversible transport via proton symport, no gene assigned.
- H+ [extracellular space] + Nw 1689 Acyl Glucuronide [extracellular space] -> H+ [cytosol] + Nw 1689 Acyl Glucuronide [cytosol]. Glucuronate transport in via proton symport Nw 1689 Acyl Glucuronide, no gene assigned.
- Nw 1689 (N-Dealkylated Safinamide) [cytosol] -> Nw 1689 (N-Dealkylated Safinamide) [extracellular space]. beta-glucuronidase reaction product export Nw 1689 (N-Dealkylated Safinamide), no gene assigned.
- H+ [extracellular space] + Sulfathiazole Glucuronide [extracellular space] -> H+ [cytosol] + Sulfathiazole Glucuronide [cytosol]. Glucuronate transport in via proton symport Sulfathiazole Glucuronide, no gene assigned.
- Sulfathiazole [cytosol] -> Sulfathiazole [extracellular space]. beta-glucuronidase reaction product export Sulfathiazole, no gene assigned.
- H+ [extracellular space] + simvastatin-acyl-glucuronide [extracellular space] -> H+ [cytosol] + simvastatin-acyl-glucuronide [cytosol]. Glucuronate transport in via proton symport simvastatin-acyl-glucuronide, no gene assigned.
- H+ [extracellular space] + 2-Sulfamoylacetylphenol Glucuronide [extracellular space] -> H+ [cytosol] + 2-Sulfamoylacetylphenol Glucuronide [cytosol]. Glucuronate transport in via proton symport 2-Sulfamoylacetylphenol Glucuronide, no gene assigned.
- 2-Sulfamoylacetylphenol [cytosol] -> 2-Sulfamoylacetylphenol [extracellular space]. beta-glucuronidase reaction product export 2-Sulfamoylacetylphenol, no gene assigned.
- simvastatin dihydroxy acid form [cytosol] -> simvastatin dihydroxy acid form [extracellular space]. beta-glucuronidase reaction product export simvastatin dihydroxy acid form, no gene assigned.
- H+ [extracellular space] + SN38 glucuronide [extracellular space] -> H+ [cytosol] + SN38 glucuronide [cytosol]. Glucuronate transport in via proton symport SN38 glucuronide, no gene assigned.
- SN-38 [cytosol] -> SN-38 [extracellular space]. beta-glucuronidase reaction product export SN-38 (active metabolite of irinotecan), no gene assigned.
- H+ [extracellular space] + sulfate [extracellular space] <-> H+ [cytosol] + sulfate [cytosol]. sulfate transport in via proton symport, no gene assigned.
- ATP [cytosol] + H2O [cytosol] + Spermidine [extracellular space] -> ADP [cytosol] + H+ [cytosol] + phosphate [cytosol] + Spermidine [cytosol]. spermidine transport via ABC system (EC 3.6.3.31), encoded by SAG0056_RS0108610 and SAG0056_RS0108620 and unknown genes and SAG0056_RS0108615 and SAG0056_RS0108605 and unknown gene.
- H+ [extracellular space] + Sulfinpyrazone Glucuronide [extracellular space] -> H+ [cytosol] + Sulfinpyrazone Glucuronide [cytosol]. Glucuronate transport in via proton symport Sulfinpyrazone Glucuronide, no gene assigned.
- H+ [extracellular space] + Sulfinpyrazone Sulfone Glucuronide [extracellular space] -> H+ [cytosol] + Sulfinpyrazone Sulfone Glucuronide [cytosol]. Glucuronate transport in via proton symport Sulfinpyrazone Sulfone Glucuronide, no gene assigned.
- Sulfinpyrazone Sulfone [cytosol] -> Sulfinpyrazone Sulfone [extracellular space]. beta-glucuronidase reaction product export Sulfinpyrazone Sulfone, no gene assigned.
- Sulfinpyrazone [cytosol] -> Sulfinpyrazone [extracellular space]. beta-glucuronidase reaction product export Sulfinpyrazone, no gene assigned.
- H+ [extracellular space] + Sitagliptin M3 (Ether Glucuronide Conjugate Of A Hydroxylated Derivative) [extracellular space] -> H+ [cytosol] + Sitagliptin M3 (Ether Glucuronide Conjugate Of A Hydroxylated Derivative) [cytosol]. Glucuronate transport in via proton symport Sitagliptin M3 (Ether Glucuronide Conjugate Of A Hydroxylated Derivative), no gene assigned.
- H+ [extracellular space] + Sitagliptin M4 (N-Carbomyl Glucuronide Conjugate) [extracellular space] -> H+ [cytosol] + Sitagliptin M4 (N-Carbomyl Glucuronide Conjugate) [cytosol]. Glucuronate transport in via proton symport Sitagliptin M4 (N-Carbomyl Glucuronide Conjugate), no gene assigned.
- Sitagliptin [cytosol] -> Sitagliptin [extracellular space]. beta-glucuronidase reaction product export Sitagliptin, no gene assigned.
- Succinate [cytosol] <-> Succinate [extracellular space]. Succinate transport via diffusion, no gene assigned.
- Phosphoenolpyruvate [cytosol] + Sucrose [extracellular space] -> Pyruvate [cytosol] + Sucrose 6-phosphate [cytosol]. sucrose transport via PEP:Pyr PTS (EC 2.7.1.69), encoded by SAG0056_RS0109495 and SAG0056_RS0104725 and unknown gene and SAG0056_RS0104725.
- S-4-Hydroxywarfarin Glucuronate [extracellular space] + H+ [extracellular space] -> S-4-Hydroxywarfarin Glucuronate [cytosol] + H+ [cytosol]. Glucuronate transport in via proton symport S-4-Hydroxywarfarin Glucuronate, no gene assigned.
- S-4-Hydroxywarfarin [cytosol] -> S-4-Hydroxywarfarin [extracellular space]. beta-glucuronidase reaction product export S-4-Hydroxywarfarin, no gene assigned.
- S-6-Hydroxywarfarin Glucuronate [extracellular space] + H+ [extracellular space] -> S-6-Hydroxywarfarin Glucuronate [cytosol] + H+ [cytosol]. Glucuronate transport in via proton symport S-6-Hydroxywarfarin Glucuronate, no gene assigned.
- S-6-Hydroxywarfarin [cytosol] -> S-6-Hydroxywarfarin [extracellular space]. beta-glucuronidase reaction product export S-6-Hydroxywarfarin, no gene assigned.
- H+ [extracellular space] + N-(2-Methyl-3-Chlorophenyl)-Anthranilic Acid [extracellular space] -> H+ [cytosol] + N-(2-Methyl-3-Chlorophenyl)-Anthranilic Acid [cytosol]. Glucuronate transport in via proton symport N-(2-Methyl-3-Chlorophenyl)-Anthranilic Acid, no gene assigned.
- H+ [extracellular space] + Troglitazone Glucuronide [extracellular space] -> H+ [cytosol] + Troglitazone Glucuronide [cytosol]. Glucuronate transport in via proton symport Troglitazone Glucuronide, no gene assigned.
- Troglitazone [cytosol] -> Troglitazone [extracellular space]. beta-glucuronidase reaction product export Troglitazone, no gene assigned.
- ATP [cytosol] + H2O [cytosol] + Thiamin [extracellular space] -> ADP [cytosol] + H+ [cytosol] + phosphate [cytosol] + Thiamin [cytosol]. thiamine transport via ABC system, encoded by 1105256.3.1864.peg.
- H+ [extracellular space] + L-threonine [extracellular space] <-> H+ [cytosol] + L-threonine [cytosol]. L-threonine reversible transport via proton symport, no gene assigned.
- thiomethyl-sulphoxide-conjugate-acetaminophen [cytosol] -> thiomethyl-sulphoxide-conjugate-acetaminophen [extracellular space]. beta-glucuronidase reaction product export thiomethyl-sulphoxide-conjugate-acetaminophen, no gene assigned.
- Tolfenamic Acid 1A [cytosol] -> Tolfenamic Acid 1A [extracellular space]. beta-glucuronidase reaction product export Tolfenamic Acid 1A, no gene assigned.
- Tolfenamic Acid 1B [cytosol] -> Tolfenamic Acid 1B [extracellular space]. beta-glucuronidase reaction product export Tolfenamic Acid 1B, no gene assigned.
- Tolfenamic Acid 1X [cytosol] -> Tolfenamic Acid 1X [extracellular space]. beta-glucuronidase reaction product export Tolfenamic Acid 1X, no gene assigned.
- Tolfenamic Acid 2A [cytosol] -> Tolfenamic Acid 2A [extracellular space]. beta-glucuronidase reaction product export Tolfenamic Acid 2A, no gene assigned.
- Tolfenamic Acid 2 [cytosol] -> Tolfenamic Acid 2 [extracellular space]. beta-glucuronidase reaction product export Tolfenamic Acid 2, no gene assigned.
- Tolfenamic Acid 3 [cytosol] -> Tolfenamic Acid 3 [extracellular space]. beta-glucuronidase reaction product export Tolfenamic Acid 3, no gene assigned.
- Tolfenamic Acid 4 [cytosol] -> Tolfenamic Acid 4 [extracellular space]. beta-glucuronidase reaction product export Tolfenamic Acid 4, no gene assigned.
- H+ [extracellular space] + N-(2-Hydroxymethyl-3-Chlorophenyl)-Anthranilic Acid [extracellular space] -> H+ [cytosol] + N-(2-Hydroxymethyl-3-Chlorophenyl)-Anthranilic Acid [cytosol]. Glucuronate transport in via proton symport N-(2-Hydroxymethyl-3-Chlorophenyl)-Anthranilic Acid, no gene assigned.
- H+ [extracellular space] + N-(2-Hydroxymethyl-3-Chloro-4-Hydroxyphenyl)-Anthranilic Acid [extracellular space] -> H+ [cytosol] + N-(2-Hydroxymethyl-3-Chloro-4-Hydroxyphenyl)-Anthranilic Acid [cytosol]. Glucuronate transport in via proton symport N-(2-Hydroxymethyl-3-Chloro-4-Hydroxyphenyl)-Anthranilic Acid, no gene assigned.
- H+ [extracellular space] + N-(2-Formyl-3-Chlorophenyl) Anthranilic Acid [extracellular space] -> H+ [cytosol] + N-(2-Formyl-3-Chlorophenyl) Anthranilic Acid [cytosol]. Glucuronate transport in via proton symport N-(2-Formyl-3-Chlorophenyl) Anthranilic Acid, no gene assigned.
- H+ [extracellular space] + Tolfenamic Acid M4A [extracellular space] -> H+ [cytosol] + Tolfenamic Acid M4A [cytosol]. Glucuronate transport in via proton symport Tolfenamic Acid M4A, no gene assigned.
- H+ [extracellular space] + N-(2-Methyl-3- Chloro-4-Hydroxyphenyl)-Anthranilic Acid [extracellular space] -> H+ [cytosol] + N-(2-Methyl-3- Chloro-4-Hydroxyphenyl)-Anthranilic Acid [cytosol]. Glucuronate transport in via proton symport N-(2-Methyl-3- Chloro-4-Hydroxyphenyl)-Anthranilic Acid, no gene assigned.
- H+ [extracellular space] + Tolfenamic Acid M5A [extracellular space] -> H+ [cytosol] + Tolfenamic Acid M5A [cytosol]. Glucuronate transport in via proton symport Tolfenamic Acid M5A, no gene assigned.
- H+ [extracellular space] + Tolfenamic Acid M5B [extracellular space] -> H+ [cytosol] + Tolfenamic Acid M5B [cytosol]. Glucuronate transport in via proton symport Tolfenamic Acid M5B, no gene assigned.
- H+ [extracellular space] + N-(2-Carboxy-3-Chlorophenyl)-Anthranilic Acid [extracellular space] -> H+ [cytosol] + N-(2-Carboxy-3-Chlorophenyl)-Anthranilic Acid [cytosol]. Glucuronate transport in via proton symport N-(2-Carboxy-3-Chlorophenyl)-Anthranilic Acid, no gene assigned.
- H+ [extracellular space] + N-(2-Methyl-3-Chloro-4-Metoxyphenyl)-Anthranilic Acid [extracellular space] -> H+ [cytosol] + N-(2-Methyl-3-Chloro-4-Metoxyphenyl)-Anthranilic Acid [cytosol]. Glucuronate transport in via proton symport N-(2-Methyl-3-Chloro-4-Metoxyphenyl)-Anthranilic Acid, no gene assigned.
- Tolfenamic Acid [cytosol] -> Tolfenamic Acid [extracellular space]. beta-glucuronidase reaction product export Tolfenamic Acid, no gene assigned.
- H+ [extracellular space] + Telmisartan Glucuronide [extracellular space] -> H+ [cytosol] + Telmisartan Glucuronide [cytosol]. Glucuronate transport in via proton symport Telmisartan Glucuronide, no gene assigned.
- Telmisartan [cytosol] -> Telmisartan [extracellular space]. beta-glucuronidase reaction product export Telmisartan, no gene assigned.
- thiomethyl-conjugate-acetaminophen [cytosol] -> thiomethyl-conjugate-acetaminophen [extracellular space]. beta-glucuronidase reaction product export thiomethyl-conjugate-acetaminophen, no gene assigned.
- H+ [extracellular space] + Tolcapone N-Acetyl Amino Glucuronide [extracellular space] -> H+ [cytosol] + Tolcapone N-Acetyl Amino Glucuronide [cytosol]. Glucuronate transport in via proton symport Tolcapone N-Acetyl Amino Glucuronide, no gene assigned.
- Tolcapone N-Acetyl Amino Metabolite [cytosol] -> Tolcapone N-Acetyl Amino Metabolite [extracellular space]. beta-glucuronidase reaction product export Tolcapone N-Acetyl Amino Metabolite, no gene assigned.
- H+ [extracellular space] + Tolcapone Amine Glucuronide [extracellular space] -> H+ [cytosol] + Tolcapone Amine Glucuronide [cytosol]. Glucuronate transport in via proton symport Tolcapone Amine Glucuronide, no gene assigned.
- Tolcapone Amine Derivative [cytosol] -> Tolcapone Amine Derivative [extracellular space]. beta-glucuronidase reaction product export Tolcapone Amine Derivative, no gene assigned.
- H+ [extracellular space] + Tolcapone 3-Beta-D-Glucuronide [extracellular space] -> H+ [cytosol] + Tolcapone 3-Beta-D-Glucuronide [cytosol]. Glucuronate transport in via proton symport Tolcapone 3-Beta-D-Glucuronide, no gene assigned.
- Tolcapone [cytosol] -> Tolcapone [extracellular space]. beta-glucuronidase reaction product export Tolcapone?è, no gene assigned.
- Tempol Hydroxylamine [cytosol] -> Tempol Hydroxylamine [extracellular space]. beta-glucuronidase reaction product export Tempol Hydroxylamine, no gene assigned.
- H+ [extracellular space] + Tempol 1-O-Glucuronide And 4-O-Glucoside [extracellular space] -> H+ [cytosol] + Tempol 1-O-Glucuronide And 4-O-Glucoside [cytosol]. Glucuronate transport in via proton symport Tempol 1-O-Glucuronide And 4-O-Glucoside, no gene assigned.
- H+ [extracellular space] + Tempol 4-O-Glucuronide [extracellular space] -> H+ [cytosol] + Tempol 4-O-Glucuronide [cytosol]. Glucuronate transport in via proton symport Tempol 4-O-Glucuronide, no gene assigned.
- Tempol 4-O-Glucoside [cytosol] -> Tempol 4-O-Glucoside [extracellular space]. beta-glucuronidase reaction product export Tempol 4-O-Glucoside, no gene assigned.
- Phosphoenolpyruvate [cytosol] + Trehalose [extracellular space] -> Pyruvate [cytosol] + alpha,alpha-Trehalose 6-phosphate [cytosol]. trehalose transport via PEP:Pyr PTS (EC 2.7.1.69), encoded by unknown gene and SAG0056_RS0100315 and SAG0056_RS0109495 and SAG0056_RS0100315.
- H+ [extracellular space] + L-tryptophan [extracellular space] <-> H+ [cytosol] + L-tryptophan [cytosol]. L-tryptophan reversible transport via proton symport, no gene assigned.
- H+ [extracellular space] + thiomethyl-sulphoxide-acetaminophen-glucuronide [extracellular space] -> H+ [cytosol] + thiomethyl-sulphoxide-acetaminophen-glucuronide [cytosol]. Glucuronate transport in via proton symport thiomethyl-sulphoxide-acetaminophen-glucuronide, no gene assigned.
- H+ [extracellular space] + L-tyrosine [extracellular space] <-> H+ [cytosol] + L-tyrosine [cytosol]. L-tyrosine reversible transport via proton symport, no gene assigned.
- H+ [extracellular space] + uracil [extracellular space] -> H+ [cytosol] + uracil [cytosol]. uracil transport in via proton symport, encoded by WP_000174081.1 or SAG0056_RS0108450.
- ATP [cytosol] + H2O [cytosol] + L-valine [extracellular space] -> ADP [cytosol] + H+ [cytosol] + phosphate [cytosol] + L-valine [cytosol]. L-valine transport via ABC system, encoded by 1105256.3.816_24.peg or 1105256.3.817_25.peg or 1105256.3.818_26.peg or 1105256.3.819_23.peg or 1105256.3.820_22.peg.
- L-valine [extracellular space] <-> L-valine [cytosol]. L-Valine Transport via Diffusion (Extracellular to Cytosol), encoded by 1105256.3.1205_29.peg.
- H+ [extracellular space] + L-valine [extracellular space] -> H+ [cytosol] + L-valine [cytosol]. L valine transport in via proton symport, encoded by SAG0056_RS0104105 or SAG0056_RS0104470.
- Sodium [extracellular space] + L-valine [extracellular space] -> Sodium [cytosol] + L-valine [cytosol]. L-Valine Transport in via Sodium Symport, encoded by 1105256.3.872_27.peg.
- H+ [extracellular space] + Xanthine [extracellular space] -> H+ [cytosol] + Xanthine [cytosol]. xanthine transport in via proton symport, encoded by 1105256.3.1988.peg.
- Chloride [extracellular space] <-> Chloride [cytosol]. Major Facilitator(MFS) TCDB:2.A.1.14.6, encoded by SAG0056_RS0108225 or SAG0056_RS0100745.
- 7-Aminoclonazepam [extracellular space] <-> 7-Aminoclonazepam [cytosol]. 7-Aminoclonazepam transport, reversible, hypothetical reaction, no gene assigned.
- 7-Amino Nitrozepam [extracellular space] <-> 7-Amino Nitrozepam [cytosol]. 7-Amino Nitrozepam transport, reversible, hypothetical reaction, no gene assigned.
- Clonazepam [extracellular space] <-> Clonazepam [cytosol]. Clonazepam transport, reversible, hypothetical reaction, no gene assigned.
- 1,4-Dihydroxy-2-naphthoate [extracellular space] <-> 1,4-Dihydroxy-2-naphthoate [cytosol]. Transport of 1,4-Dihydroxy-2-naphthoate, hypothetical reaction, no gene assigned.
- Nitrosochloramphenicol [extracellular space] <-> Nitrosochloramphenicol [cytosol]. Nitrosochloramphenicol transport, reversible, hypothetical reaction, no gene assigned.
- Nitrazepam, Benzalin, Neozepam [extracellular space] <-> Nitrazepam, Benzalin, Neozepam [cytosol]. Nitrazepam transport, reversible, hypothetical reaction, no gene assigned.
- Cadmium [cytosol] + H+ [extracellular space] + potassium [extracellular space] <-> Cadmium [extracellular space] + H+ [cytosol] + potassium [cytosol]. cadmium transport out via antiport, reversible, encoded by SAG0056_RS0101355.
- potassium [extracellular space] <-> potassium [cytosol]. potassium transport via uniport reversible (facilitated diffusion), no gene assigned.
- H+ [extracellular space] + potassium [cytosol] -> H+ [cytosol] + potassium [extracellular space]. potassium proton antiporter irreversible, encoded by (SAG0056_RS0104440 or SAG0056_RS0104255) or (SAG0056_RS0104250 or SAG0056_RS0104445).
- H+ [extracellular space] + potassium [extracellular space] + Zinc [cytosol] <-> H+ [cytosol] + potassium [cytosol] + Zinc [extracellular space]. Zinc transport out via antiport, encoded by SAG0056_RS0101355.
- ATP [cytosol] + H2O [cytosol] + Zinc [extracellular space] -> ADP [cytosol] + H+ [cytosol] + phosphate [cytosol] + Zinc [cytosol]. zinc transport via ABC system (EC 3.6.3.5), encoded by SAG0056_RS0100510 and SAG0056_RS0100505 and unknown gene.
- Chloramphenicol [cytosol] -> Chloramphenicol [extracellular space]. beta-glucuronidase reaction product export Chloramphenicol, no gene assigned.
- Chloramphenicol [extracellular space] <-> Chloramphenicol [cytosol]. Chloramphenicol transport, reversible, hypothetical reaction, no gene assigned.
- ATP [cytosol] + Cu2+ [extracellular space] + H2O [cytosol] -> ADP [cytosol] + Cu2+ [cytosol] + H+ [cytosol] + phosphate [cytosol]. Copper transport via ABC system (EC 3.6.3.4), encoded by SAG0056_RS0106350.
- ATP [cytosol] + Cu2+ [cytosol] + H2O [cytosol] -> ADP [cytosol] + Cu2+ [extracellular space] + H+ [cytosol] + phosphate [cytosol]. Copper export via ATPase (EC 3.6.3, 3.6.3.4), encoded by SAG0056_RS0106350.
- H+ [extracellular space] + Hesperetin 3-O-Glucuronide (Aglycone Of Hesperidin) [extracellular space] -> H+ [cytosol] + Hesperetin 3-O-Glucuronide (Aglycone Of Hesperidin) [cytosol]. Glucuronate transport in via proton symport Hesperetin 3-O-Glucuronide (Aglycone Of Hesperidin), no gene assigned.
- Hesperetin 3-O-Glucuronide (Aglycone Of Hesperidin) [cytosol] -> Hesperetin 3-O-Glucuronide (Aglycone Of Hesperidin) [extracellular space]. beta-glucuronidase reaction product export Hesperetin 3-O-Glucuronide (Aglycone Of Hesperidin), no gene assigned.
- H+ [extracellular space] + Hesperetin 7-O-Glucuronide (Aglycone Of Hesperidin) [extracellular space] -> H+ [cytosol] + Hesperetin 7-O-Glucuronide (Aglycone Of Hesperidin) [cytosol]. Glucuronate transport in via proton symport Hesperetin 7-O-Glucuronide (Aglycone Of Hesperidin), no gene assigned.
- Hesperetin 7-O-Glucuronide (Aglycone Of Hesperidin) [cytosol] -> Hesperetin 7-O-Glucuronide (Aglycone Of Hesperidin) [extracellular space]. beta-glucuronidase reaction product export Hesperetin 7-O-Glucuronide (Aglycone Of Hesperidin), no gene assigned.
- ATP [cytosol] + H2O [cytosol] + magnesium [extracellular space] -> ADP [cytosol] + H+ [cytosol] + magnesium [cytosol] + phosphate [cytosol]. magnesium transport via ABC system (EC 3.6.3.2), no gene assigned.
- magnesium [cytosol] <-> magnesium [extracellular space]. magnesium transport in/out via permease (no H+), encoded by (WP_000634647.1 or WP_000812121.1) or (SAG0056_RS0109235 or SAG0056_RS0104835 or SAG0056_RS0101200).
- ATP [cytosol] + H2O [cytosol] + D-ribose [cytosol] -> ADP [cytosol] + H+ [cytosol] + phosphate [cytosol] + D-ribose [extracellular space]. D-ribose transport out via ABC system, encoded by SAG0056_RS0102400 and SAG0056_RS0102405 and SAG0056_RS0102395 and SAG0056_RS0102390.
- ATP [cytosol] + H2O [cytosol] + D-ribose [extracellular space] -> ADP [cytosol] + H+ [cytosol] + phosphate [cytosol] + D-ribose [cytosol]. D-ribose transport via ABC system (EC 3.6.3.17), encoded by SAG0056_RS0102395 and SAG0056_RS0102405 and SAG0056_RS0102400 and SAG0056_RS0102390.
- H+ [extracellular space] + N-(2-Methyl-3-Chloro-5-Hydroxyphenyl)-Anthranilic Acid [extracellular space] -> H+ [cytosol] + N-(2-Methyl-3-Chloro-5-Hydroxyphenyl)-Anthranilic Acid [cytosol]. Glucuronate transport in via proton symport N-(2-Methyl-3-Chloro-5-Hydroxyphenyl)-Anthranilic Acid, no gene assigned.
- N-(2-Methyl-3-Chloro-5-Hydroxyphenyl)-Anthranilic Acid [cytosol] -> N-(2-Methyl-3-Chloro-5-Hydroxyphenyl)-Anthranilic Acid [extracellular space]. beta-glucuronidase reaction product export N-(2-Methyl-3-Chloro-5-Hydroxyphenyl)-Anthranilic Acid, no gene assigned.